# Valine, leucine and isoleucine degradation - Bradyrhizobium sp. SK17
KEGG pathway brk00280
Organism: Bradyrhizobium sp. SK17 (Prokaryotes > Bacteria > Alphaproteobacteria > Bradyrhizobium)
Genes are placed on KEGG's reference pathway by orthology. The organism may not use every step.
Class: Metabolism > Amino acid metabolism

Propanoyl-CoA metabolism, propanoyl-CoA => succinyl-CoA (module M00741, complete in this genome):
(1) Propanoyl-CoA => (S)-Methylmalonyl-CoA. ATP + Propanoyl-CoA + HCO3- <=> ADP + Orthophosphate + (S)-Methylmalonyl-CoA (R01859, EC 6.4.1.3). Catalysed by propionyl-CoA carboxylase alpha subunit: CWS35_21190; propionyl-CoA carboxylase beta subunit: CWS35_20865.
(2) (S)-Methylmalonyl-CoA <=> (R)-Methylmalonyl-CoA. (R)-Methylmalonyl-CoA <=> (S)-Methylmalonyl-CoA (R02765, EC 5.1.99.1). Catalysed by methylmalonyl-CoA/ethylmalonyl-CoA epimerase: mce (CWS35_26005).
(3) (R)-Methylmalonyl-CoA <=> Succinyl-CoA (R00833, EC 5.4.99.2). Catalysed by methylmalonyl-CoA mutase: CWS35_18530, CWS35_18540.

Leucine degradation, leucine => acetoacetate + acetyl-CoA (module M00036, partly present):
(1) L-Leucine <=> 4-Methyl-2-oxopentanoate. L-Leucine + 2-Oxoglutarate <=> 4-Methyl-2-oxopentanoate + L-Glutamate (R01090, EC 2.6.1.42). Catalysed by branched-chain amino acid aminotransferase: CWS35_36960.
(2) 4-Methyl-2-oxopentanoate + Enzyme N6-(lipoyl)lysine => [Dihydrolipoyllysine-residue (2-methylpropanoyl)transferase] S-(3-methylbutanoyl)dihydrolipoyllysine. Reaction R07601 then R07602. No gene is listed for this step.
(3) [Dihydrolipoyllysine-residue (2-methylpropanoyl)transferase] S-(3-methylbutanoyl)dihydrolipoyllysine => 3-Methylbutanoyl-CoA + Enzyme N6-(dihydrolipoyl)lysine. Reaction R04097. No gene is listed for this step.
(4) Enzyme N6-(dihydrolipoyl)lysine => Enzyme N6-(lipoyl)lysine. Enzyme N6-(dihydrolipoyl)lysine + NAD+ <=> Enzyme N6-(lipoyl)lysine + NADH + H+ (R07618, EC 1.8.1.4). Catalysed by dihydrolipoyl dehydrogenase: CWS35_07190, lpdA (CWS35_25555).
(5) From the product of step 3: 3-Methylbutanoyl-CoA => 3-Methylcrotonyl-CoA. 3-Methylbutanoyl-CoA + FAD <=> 3-Methylcrotonyl-CoA + FADH2 (R04095, EC 1.3.8.4, 1.3.8.7). Catalysed by acyl-CoA dehydrogenase: CWS35_00130, CWS35_03900, CWS35_08585, CWS35_08845, CWS35_17045, CWS35_17935, CWS35_17975, CWS35_20430, CWS35_24855, CWS35_24975, CWS35_24980, CWS35_27875, CWS35_28275, CWS35_35350, CWS35_35550; isovaleryl-CoA dehydrogenase: CWS35_23645, CWS35_29055.
(6) 3-Methylcrotonyl-CoA => 3-Methylglutaconyl-CoA. ATP + 3-Methylcrotonyl-CoA + HCO3- <=> ADP + Orthophosphate + 3-Methylglutaconyl-CoA (R04138, EC 6.4.1.4). Catalysed by 3-methylcrotonyl-CoA carboxylase alpha subunit: CWS35_23655, CWS35_29035; 3-methylcrotonyl-CoA carboxylase beta subunit: CWS35_23650, CWS35_29030.
(7) 3-Methylglutaconyl-CoA <=> (S)-3-Hydroxy-3-methylglutaryl-CoA. (S)-3-Hydroxy-3-methylglutaryl-CoA <=> 3-Methylglutaconyl-CoA + H2O (R02085, EC 4.2.1.18). Catalysed by methylglutaconyl-CoA hydratase: CWS35_03745.
(8) (S)-3-Hydroxy-3-methylglutaryl-CoA => Acetoacetate. (S)-3-Hydroxy-3-methylglutaryl-CoA <=> Acetyl-CoA + Acetoacetate (R01360, EC 4.1.3.4). Catalysed by hydroxymethylglutaryl-CoA lyase: CWS35_05895, CWS35_23660.

Further reactions:
(S)-2-Methylbutanoyl-CoA => 2-Methylbut-2-enoyl-CoA. (S)-2-Methylbutanoyl-CoA + Acceptor <=> 2-Methylbut-2-enoyl-CoA + Reduced acceptor (R03172, EC 1.3.8.7). Catalysed by acyl-CoA dehydrogenase: CWS35_00130, CWS35_03900, CWS35_08585, CWS35_08845, CWS35_17045, CWS35_17935, CWS35_17975, CWS35_20430, CWS35_24855, CWS35_24975, CWS35_24980, CWS35_27875, CWS35_28275, CWS35_35350, CWS35_35550.
2-Methylbut-2-enoyl-CoA => (2S,3S)-3-Hydroxy-2-methylbutanoyl-CoA. (2S,3S)-3-Hydroxy-2-methylbutanoyl-CoA <=> 2-Methylbut-2-enoyl-CoA + H2O (R04204, EC 4.2.1.17). Catalysed by enoyl-CoA hydratase: CWS35_18440; 3-hydroxyacyl-CoA dehydrogenase / enoyl-CoA hydratase / 3-hydroxybutyryl-CoA epimerase: CWS35_02520, CWS35_14015, CWS35_24950.
(2S,3S)-3-Hydroxy-2-methylbutanoyl-CoA <=> 2-Methylacetoacetyl-CoA. (2S,3S)-3-Hydroxy-2-methylbutanoyl-CoA + NAD+ <=> 2-Methylacetoacetyl-CoA + NADH + H+ (R04203, EC 1.1.1.35). Catalysed by 3-hydroxyacyl-CoA dehydrogenase / enoyl-CoA hydratase / 3-hydroxybutyryl-CoA epimerase: CWS35_02520, CWS35_14015, CWS35_24950.
2-Methylacetoacetyl-CoA => Propanoyl-CoA + Acetyl-CoA. Propanoyl-CoA + Acetyl-CoA <=> CoA + 2-Methylacetoacetyl-CoA (R00927, EC 2.3.1.16). Catalysed by acetyl-CoA acyltransferase: CWS35_02870, CWS35_03180, CWS35_12620, CWS35_35910, CWS35_38495.
Acetyl-CoA <=> Acetoacetyl-CoA. 2 Acetyl-CoA <=> CoA + Acetoacetyl-CoA (R00238, EC 2.3.1.16, 2.3.1.9). Catalysed by acetyl-CoA C-acetyltransferase: CWS35_02525, CWS35_04440, CWS35_14010, CWS35_17910, CWS35_20945, CWS35_27810, CWS35_27895, CWS35_32885; acetyl-CoA acyltransferase: CWS35_02870, CWS35_03180, CWS35_12620, CWS35_35910, CWS35_38495.
2-Methylpropanoyl-CoA => 2-Methylprop-2-enoyl-CoA. 2-Methylpropanoyl-CoA + Acceptor <=> 2-Methylprop-2-enoyl-CoA + Reduced acceptor (R02661, EC 1.3.8.7). Catalysed by acyl-CoA dehydrogenase: CWS35_00130, CWS35_03900, CWS35_08585, CWS35_08845, CWS35_17045, CWS35_17935, CWS35_17975, CWS35_20430, CWS35_24855, CWS35_24975, CWS35_24980, CWS35_27875, CWS35_28275, CWS35_35350, CWS35_35550.
2-Methylprop-2-enoyl-CoA => (S)-3-Hydroxyisobutyryl-CoA. 2-Methylprop-2-enoyl-CoA + H2O <=> (S)-3-Hydroxyisobutyryl-CoA (R04224, EC 4.2.1.17). Catalysed by enoyl-CoA hydratase: CWS35_18440; 3-hydroxyacyl-CoA dehydrogenase / enoyl-CoA hydratase / 3-hydroxybutyryl-CoA epimerase: CWS35_02520, CWS35_14015, CWS35_24950.
(S)-3-Hydroxyisobutyrate <=> (S)-Methylmalonate semialdehyde. (S)-3-Hydroxyisobutyrate + NAD+ <=> (S)-Methylmalonate semialdehyde + NADH + H+ (R05066, EC 1.1.1.31). Catalysed by 3-hydroxyisobutyrate dehydrogenase: CWS35_07715, mmsB (CWS35_27700), CWS35_32040.
(S)-Methylmalonate semialdehyde => Methylmalonate. (S)-Methylmalonate semialdehyde + NAD+ + H2O <=> Methylmalonate + NADH + H+ (R03869, EC 1.2.1.3). Catalysed by aldehyde dehydrogenase (NAD+): CWS35_00735, CWS35_17270, CWS35_17355, CWS35_29170.
Methylmalonate => (R)-Methylmalonyl-CoA. Methylmalonate + CoA + ATP <=> (R)-Methylmalonyl-CoA + AMP + Diphosphate (R03383, EC 6.2.1.-). Catalysed by malonyl-CoA/methylmalonyl-CoA synthetase: CWS35_06870.
3-Methylcrotonyl-CoA <=> 3-Hydroxyisovaleryl-CoA. 3-Hydroxyisovaleryl-CoA <=> 3-Methylcrotonyl-CoA + H2O (R04137, EC 4.2.1.17). Catalysed by enoyl-CoA hydratase: CWS35_18440; 3-hydroxyacyl-CoA dehydrogenase / enoyl-CoA hydratase / 3-hydroxybutyryl-CoA epimerase: CWS35_02520, CWS35_14015, CWS35_24950.
Acetoacetate <=> Acetoacetyl-CoA. Succinyl-CoA + Acetoacetate <=> Succinate + Acetoacetyl-CoA (R00410, EC 2.8.3.5). Catalysed by 3-oxoacid CoA-transferase subunit A: CWS35_12230; 3-oxoacid CoA-transferase subunit B: CWS35_12235.
Acetoacetate => Acetoacetyl-CoA. ATP + Acetoacetate + CoA <=> AMP + Diphosphate + Acetoacetyl-CoA (R01357, EC 6.2.1.16). Catalysed by acetoacetyl-CoA synthetase: CWS35_07490.
L-Valine <=> 3-Methyl-2-oxobutanoic acid. L-Valine + 2-Oxoglutarate <=> 3-Methyl-2-oxobutanoic acid + L-Glutamate (R01214, EC 2.6.1.42). Catalysed by branched-chain amino acid aminotransferase: CWS35_36960.
2-Methyl-3-oxopropanoate => Propanoyl-CoA. 2-Methyl-3-oxopropanoate + CoA + NAD+ <=> Propanoyl-CoA + CO2 + NADH + H+ (R00922, EC 1.2.1.27). Catalysed by malonate-semialdehyde dehydrogenase (acetylating) / methylmalonate-semialdehyde dehydrogenase: mmsA (CWS35_27715).
L-Isoleucine <=> (S)-3-Methyl-2-oxopentanoic acid. L-Isoleucine + 2-Oxoglutarate <=> (S)-3-Methyl-2-oxopentanoic acid + L-Glutamate (R02199, EC 2.6.1.42). Catalysed by branched-chain amino acid aminotransferase: CWS35_36960.
L-3-Aminoisobutanoate <=> (S)-Methylmalonate semialdehyde. L-Alanine + (S)-Methylmalonate semialdehyde <=> Pyruvate + L-3-Aminoisobutanoate (R04187, EC 2.6.1.18). Catalysed by beta-alanine--pyruvate transaminase: CWS35_24595, CWS35_34995.

Modules complete in this genome:
Propanoyl-CoA metabolism, propanoyl-CoA => succinyl-CoA (M00741)
